ROS detoxification in Homo sapiens
Subsystem of blankName (saracardoso/Metabolic_Models), a genome-scale metabolic model of Homo sapiens. It holds 10 reactions and 4 genes.

1. MAR03960, EC 1.15.1.1
   2 H+ + 2 O2- => H2O2 + O2  (cytosol)
   Genes: SOD3 or SOD2 or SOD1
   Evidence: PMID 17603022, 6240978, 7876265
   KEGG R00275; MetaNetX MNXR104498 Closed in the default model.

2. MAR03980, EC 1.11.1.6
   2 H2O2 => 2 H2O + O2  (cytosol)
   Genes: CAT
   Evidence: PMID 12054464, 1657986
   Rhea 20310, 20309; KEGG R00009; MetaNetX MNXR96455

3. MAR03982, EC 1.11.1.6
   2 H2O2 => 2 H2O + O2  (mitochondria)
   Genes: CAT
   Evidence: PMID 12054464, 1657986
   Rhea 20310, 20309; KEGG R00009; MetaNetX MNXR96455

4. MAR04767, EC 2.4.1.95
   bilirubin + bilirubin-bisglucuronoside => 2 bilirubin-monoglucuronoside  (endoplasmic reticulum)
   KEGG R00062; MetaNetX MNXR106368 Closed in the default model.

5. MAR06608
   hydroxide => hydroxyl radical  (cytosol) Closed in the default model.

6. MAR08409, EC 1.15.1.1
   2 H+ + 2 O2- => H2O2 + O2  (extracellular)
   Genes: SOD3
   Rhea 20697, 20696; KEGG R00275; MetaNetX MNXR104498 Closed in the default model.

7. MAR08410, EC 1.15.1.1
   2 H+ + 2 O2- => H2O2 + O2  (mitochondria)
   Genes: SOD2
   KEGG R00275; MetaNetX MNXR104498

8. MAR08413, EC 1.15.1.1
   2 H+ + 2 O2- => H2O2 + O2  (nucleus)
   Genes: SOD1
   Rhea 20697, 20696; KEGG R00275; MetaNetX MNXR104498

9. MAR08415, EC 1.15.1.1
   2 H+ + 2 O2- => H2O2 + O2  (peroxisome)
   Genes: SOD1
   Rhea 20697, 20696; KEGG R00275; MetaNetX MNXR104498

10. Catalase
   2 H2O2 => 2 H2O + O2  (endoplasmic reticulum)
   Rhea 20310, 20309